1841867.273 (emmamglass/ProbioticsAndWomensHealth), a genome-scale metabolic model of Merdimmobilis hominis: subsystems with one or two reactions
The model file names no subsystems; reactions are grouped by the subsystem or pathway that their identifiers have in BiGG, VMH, KEGG or MetaCyc, so a group may be only a fragment of its pathway.
The model names genes by KEGG entries, such as ccel:CCDG5_1814. These are probably homologs, not this organism's own genes.

- L-Alanine <-> D-Alanine in the cytosol. ALAR (EC 5.1.1.1), encoded by ccel:CCDG5_1814 or cbol:CGC65_12685 or eha:Ethha_2610.
- ATP + 2 D-Alanine -> ADP + Phosphate + H+ + Ala-Ala in the cytosol. ALAALAr (EC 6.3.2.4), encoded by ccel:CCDG5_1953.
Subsystem: D-Alanine metabolism

- Phosphoenolpyruvate + Glycerone -> Glycerone-phosphate + Pyruvate in the cytosol. Phosphoenolpyruvate:glycerone phosphotransferase (EC 2.7.1.121), encoded by cbol:CGC65_02960 or cbol:CGC65_02965 or smd:Smed_3825 or lse:F1C12_01535.
Subsystem: glycerol degradation V

- Molybdate + 5'-O-{[({[(5aR,8R,9aR)-2-amino-4-oxo-6-sulfanyl-7-sulfido-3,5,5a,8,9a,10-hexahydro-4H-pyrano[3,2-g]pteridin-8-yl]methoxy}phosphinato)oxy]phosphinato}adenosine + H+ <-> Mo-molybdopterin + AMP + H2O in the cytosol. Adenylyl-Molybdopterin:Molybdate Molybdate Transferase (Amp-Forming) (EC 2.10.1.1), encoded by aai:AARI_04680 or iva:Isova_2221 or lxl:KDY119_02433.
Subsystem: molybdenum cofactor biosynthesis

- 5-Methylthioadenosine + H2O + H+ <-> 5'-Deoxy-5'-methylthioinosine + NH3 in the cytosol. S-Methyl-5'-Thioadenosine Amidohydrolase (EC 3.5.4.31), encoded by moc:BB934_24730 or sgp:SpiGrapes_3012 or ipo:Ilyop_0722 or hah:Halar_2273.
Subsystem: S-methyl-5'-thioadenosine degradation III

- Sulfatide + H2O <-> Cerebroside + Sulfate + H+ in the cytosol. Sulfatide sulfohydrolase (EC 3.1.6.1, 3.1.6.8), encoded by vir:X953_15095.
Subsystem: Sphingolipid metabolism

- Estrone 3-sulfate + H2O -> Estrone + Sulfate + H+ in the cytosol. Estrone 3-sulfate sulfohydrolase (EC 3.1.6.1, 3.1.6.2), encoded by vir:X953_15095.
Subsystem: Steroid hormone biosynthesis

- Dolichyl phosphate + H+ + GDP-mannose <-> Dolichyl phosphate D-mannose + GDP in the cytosol. GDPmannose:dolichyl-phosphate O-beta-D-mannosyltransferase (EC 2.4.1.83), encoded by scs:Sta7437_4119.
Subsystem: N-Glycan biosynthesis

- NAD + FMNH2 <-> NADH + FMN + H+ in the cytosol. FMNH2:NAD+ oxidoreductase (EC 1.5.1.-, 1.5.1.29, 1.5.1.39), encoded by dho:Dia5BBH33_16730 or lte:JMUB4039_1795 or mpi:Mpet_2012 or reu:Reut_B5770.
- NADPH + FMN + H+ <-> NADP + FMNH2 in the cytosol. FMN reductase (EC 1.5.1.-, 1.5.1.29, 1.5.1.38), encoded by dho:Dia5BBH33_16730 or vsh:BSZ05_22625 or lte:JMUB4039_1795 or mpi:Mpet_2012.
Subsystem: Butirosin and neomycin biosynthesis

- 3-Oxostearoyl-CoA + NADPH + H+ <-> 3-Hydroxystearoyl-CoA + NADP in the cytosol. rxn07573 (EC 1.1.1.-), encoded by rgn:RGna_16070 or ntd:EGO55_06310 or ccel:CCDG5_0931 or eha:Ethha_2650 or arf:AR1Y2_1285.
Subsystem: Biosynthesis of unsaturated fatty acids

- GM2 + H2O <-> N-Acetyl-beta-D-galactosamine + GM3 in the cytosol. N-Acetyl-D-galactosaminyl-(N-acetylneuraminyl)-D-galactosyl-D- glucosylceramide N-acetylhexosaminohydrolase (EC 3.2.1.52), encoded by fbe:FF125_09250 or stv:V470_00295.
Subsystem: Glycosphingolipid biosynthesis - ganglio series

- Cephalosporin C + H2O <-> Deacetylcephalosporin C + Acetate + H+ in the cytosol. Cephalosporin-C acetylhdrolase (EC 3.1.1.41), encoded by micg:GJV80_17955 or dth:DICTH_1987 or bsl:A7A1_1880.
Subsystem: Penicillin and cephalosporin biosynthesis

- Chloroacetic acid + H2O <-> Cl- + H+ + Glycolate in the cytosol. Chloroacetic acid halidohydrolase (EC 3.8.1.2, 3.8.1.3), encoded by bss:BSUW23_03735.
Subsystem: Chlorocyclohexane and chlorobenzene degradation

- dTDP-3-oxo-4,6-dideoxy-D-glucose + L-Glutamate <-> dTDP-3-amino-3,4,6-trideoxy-D-glucose + 2-Oxoglutarate in the cytosol. Dtdp-3-Amino-3,4,6-Trideoxy-D-Glucose:2-Oxoglutarate Aminotransferase (EC 2.6.1.-), encoded by ag:AAC68680.
Subsystem: Polyketide sugar unit biosynthesis

- (R)-Lipoic acid + ATP -> PPi + Lipoyl-AMP in the cytosol. ATP:lipoate adenylyltransferase (EC 2.7.7.63), encoded by capr:EQM14_04880 or clt:CM240_2805.
- Lipoyl-AMP + Apoprotein <-> Protein N6-(lipoyl)lysine + AMP + 2 H+ in the cytosol. rxn07585 (EC 2.7.7.63), encoded by capr:EQM14_04880 or clt:CM240_2805.
Subsystem: Lipoic acid metabolism

- Glu-tRNA(Gln) + H2O + ATP + L-Glutamine <-> Gln-tRNA(Gln) + ADP + Phosphate + L-Glutamate + H+ in the cytosol. Glu-Trna(Gln):L-Glutamine Amido-Ligase(Adp-Forming) (EC 6.3.5.7), encoded by rus:RBI_I00957 or rus:RBI_I00958 or ccel:CCDG5_1157.
- Asn-tRNA(Asn) + ADP + Phosphate + L-Glutamate + 2 H+ <-> Asp-tRNA(Asn) + H2O + ATP + L-Glutamine in the cytosol. Asp-tRNA(Asn):L-glutamine amido-ligase (ADP-forming) (EC 6.3.5.6), encoded by rus:RBI_I00957 or rus:RBI_I00958 or ccel:CCDG5_1157.
Subsystem: Aminoacyl-tRNA biosynthesis

- Acrylamide + H2O -> Acrylate + NH3 in the cytosol. Acrylamidase (EC 3.5.1.4), encoded by lagg:B0E33_10030.
Subsystem: Styrene degradation

- Benzamide + H2O -> NH3 + Benzoate in the cytosol. Acylamide aminohydrolase (EC 3.5.1.4), encoded by lagg:B0E33_10030.
- PNP + NADH + O2 + H+ <-> 4-Nitrocatechol + H2O + NAD in the cytosol. 4-nitrophenol,NADH:oxygen oxidoreductase (2-hydroxylating) (EC 1.14.13.29), encoded by cwo:Cwoe_0945.
Subsystem: Aminobenzoate degradation

- 4-Carboxymuconolactone + H+ -> 3-oxoadipate-enol-lactone + CO2 in the cytosol. 4-Carboxymuconolactone carboxy-lyase (EC 4.1.1.44), encoded by rsc:RCFBP_11121 or vbc:C5Q97_18630.
- 2,3-Dihydroxybenzoate + H+ -> Catechol + CO2 in the cytosol. 2,3-Dihydroxybenzoate carboxy-lyase (EC 4.1.1.46), encoded by stsi:A4E84_02920.
Subsystem: Benzoate degradation

- Butanal + NADH + H+ <-> n-Butanol + NAD in the cytosol. rxn02527 (EC 1.1.1.-), encoded by ebm:SG0102_28060 or cby:CLM_1584.
- NADPH + H+ + Butanal <-> NADP + n-Butanol in the cytosol. ENZRXN-201-RXN (EC 1.1.1.-), encoded by ebm:SG0102_28060 or cby:CLM_1584.
Subsystem: Butanoate metabolism

- NAD + CoA + Pyruvate <-> NADH + CO2 + Acetyl-CoA in the cytosol. Pyruvate Dehydrogenase (EC 1.2.1.-, 1.2.1.M10, 1.2.4.1), encoded by capr:EQM14_04875.
Subsystem: pyruvate fermentation to acetate and lactate I

- NAD + CoA + 2-Oxoglutarate <-> Succinyl-CoA + NADH + CO2 in the cytosol. 2-Oxoglutarate dehydrogenase complex (EC 1.2.1.M9, 1.2.4.2, 1.8.1.4), encoded by capr:EQM14_04875.
Subsystem: superpathway of cytosolic glycolysis (plants), pyruvate dehydrogenase and TCA cycle

- UDP-2,3-bis(3-hydroxytetradecanoyl)glucosamine + Lipid X <-> Lipid A disaccharide + UDP in the cytosol. Udp-2,3-Bis(3-Hydroxytetradecanoyl)Glucosamine:2,3-Bis-(3-Hydroxytetradecanoyl)-Alpha-D-Glucosaminyl-1-Phosphate 2,3-Bis(3-Hydroxytetradecanoyl)-Glucosaminyltransferase (EC 2.4.1.182), encoded by bacc:BRDCF_p905.
- kdo2-lipid a + ACP <-> Lauroyl-KDO2-lipid IV(A) + Myristoyl-ACP in the cytosol. Endotoxin Synthesis (myristoyl transferase) (EC 2.3.1.-), encoded by btrh:F543_17070.
Subsystem: Lipopolysaccharide biosynthesis

- D-fructose-6-phosphate + Glyceraldehyde3-phosphate <-> D-Xylulose5-phosphate + D-Erythrose4-phosphate in the cytosol. Transketolase, Putative (EC 2.2.1.1), encoded by cale:FDN13_09905 or cale:FDN13_09910.
- D-Erythrose4-phosphate + Glycerone-phosphate <-> Sedoheptulose 1,7-bisphosphate in the cytosol. Sedoheptulose 1,7-Bisphosphate D-Glyceraldehyde-3-Phosphate-Lyase (EC 4.1.2.-, 4.1.2.13), encoded by cce:Ccel_2222.
Subsystem: Carbon fixation in photosynthetic organisms

- dTDP-3-amino-3,6-dideoxy-alpha-D-galactopyranose + Acetyl-CoA -> dTDP-3-N-acetyl-alpha-D-fucosamine + CoA + H+ in the cytosol. acetyl-CoA:dTDP-3-amino-3,6-dideoxy-alpha-D-galactopyranose 3-N-acetyltransferase (EC 2.3.1.197), encoded by ag:AAS55721.
Subsystem: dTDP-3-acetamido-alpha-D-fucose biosynthesis

- 3,5,7,9,11,13,15-Heptaoxo-hexadecanoyl-[acp] <-> 7,9,12-Octaketide intermediate 1 in the cytosol. R09259, encoded by svi:Svir_33710.
Subsystem: Biosynthesis of type II polyketide backbone

- 3-Hydroxyphenylacetate + NADH + O2 + H+ -> Homoprotocatechuate + H2O + NAD in the cytosol. 3-Hydroxyphenylacetate,NADH:oxygen oxidoreductase (3-hydroxylating) (EC 1.14.13.3, 1.14.14.9), encoded by reu:Reut_B5770.
- 4-Hydroxyphenylacetate + NADH + O2 + H+ -> Homoprotocatechuate + H2O + NAD in the cytosol. 4-hydroxyphenylacetate,NADH:oxygen oxidoreductase (3-hydroxylating) (EC 1.14.13.3, 1.14.14.9), encoded by reu:Reut_B5770.
Subsystem: Tyrosine metabolism

- Aminofructose 6-phosphate + ribose-5-phosphate <-> Iminoerythrose 4-phosphate + Sedoheptulose7-phosphate in the cytosol. 1-deoxy-1-imino-D-erythrose 4-phosphate synthase (EC 2.2.1.1), encoded by cale:FDN13_09905 or cale:FDN13_09910.
Subsystem: Biosynthesis of ansamycins

- L-threo-3-Methylaspartate <-> L-Glutamate in the cytosol. L-threo-3-Methylaspartate carboxy-aminomethylmutase (EC 5.4.99.1), encoded by dfg:B0537_13820.
Subsystem: C5-Branched dibasic acid metabolism

- H2O + NAD + RCHO <-> Fatty acid + NADH + 2 H+ in the cytosol. Aldehyde:NAD+ oxidoreductase (EC 1.2.1.3, 1.2.1.5), encoded by css:Cst_c21730.
Subsystem: Fatty Acid Degradation

- 3-Aminopropanal + H2O + NAD <-> beta-Alanine + NADH + 2 H+ in the cytosol. 3-aminopropanal:NAD+ oxidoreductase (EC 1.2.1.-, 1.2.1.19, 1.2.1.3), encoded by css:Cst_c21730.
Subsystem: beta-Alanine metabolism

- cis-3-Chloroallyl aldehyde + H2O -> cis-3-Chloroacrylic acid + 3 H+ in the cytosol. rxn06890 (EC 1.2.1.3), encoded by css:Cst_c21730.
- 2-Chloroethanal + H2O + NAD <-> Chloroacetic acid + NADH + 2 H+ in the cytosol. Chloroacetaldehyde:NAD+ oxidoreductase (EC 1.2.1.-, 1.2.1.3), encoded by css:Cst_c21730.
Subsystem: Chloroalkane and chloroalkene degradation

- Perillaldehyde + H2O + NAD <-> Perillic acid + NADH + 2 H+ in the cytosol. Aldehyde:NAD+ oxidoreductase (EC 1.2.1.3), encoded by css:Cst_c21730.
- (4S,7R)-4-Isopropenyl-7-methyl-2-oxo-oxepanone + H2O -> (3S)-6-Hydroxy-3-isopropenyl-heptanoate + H+ in the cytosol. 4-isopropenyl-7-methyloxepan-2-one lactonohydrolase (EC 3.1.1.83), encoded by lmoi:VV02_16325.
Subsystem: Limonene and pinene degradation

- 2-Oxepanone + H2O -> 6-Hydroxyhexanoate + H+ in the cytosol. epsilon-Caprolactone lactonohydrolase (EC 3.1.1.-, 3.1.1.17), encoded by lmoi:VV02_16325.
Subsystem: Caprolactam degradation

- NH3 + Toxopyrimidine -> (4-amino-2-methylpyrimidin-5-yl)methanaminium + H2O + H+ in the cytosol. 4-amino-5-aminomethyl-2-methylpyrimidine aminohydrolase (EC 3.5.99.2), encoded by cbk:CLL_A1417.
Subsystem: base-degraded thiamine salvage

- beta-D-Glucosyl-2-coumarinate + H2O <-> 2-Coumarinate + beta-D-Glucose in the cytosol. Beta-D-Glucosyl-2-Coumarinate Glucohydrolase (EC 3.2.1.21), encoded by mfol:DXT68_14260.
Subsystem: Phenylpropanoid biosynthesis

- N-(6-Aminohexanoyl)-6-aminohexanoate + H2O <-> 2 Epsilcapramine in the cytosol. N-(6-Aminohexanoyl)-6-aminohexanoate amidohydrolase (EC 3.5.1.46), encoded by ag:BAA05087.
Subsystem: nylon-6 oligomer degradation

- O-Acetyl-L-serine + Selenide <-> Acetate + Selenocysteine in the cytosol. O3-Acetyl-L-serine acetate-lyase (adding hydrogen sulfide) (EC 2.5.1.47), encoded by pfla:Pflav_073950.
Subsystem: superpathway of seleno-compound metabolism

- 2 Reduced-ferredoxins + 3 H+ + H2S + L-Aspartate4-semialdehyde <-> 2 Oxidized-ferredoxins + H2O + Homocysteine in the cytosol. rxn41427_c (EC 2.8.1.m), no gene assigned.
Subsystem: L-methionine biosynthesis IV (archaea)

- 3 H2O + H2S + 6 Oxidized-ferredoxins <-> 6 H+ + Sulfite + 6 Reduced-ferredoxins in the cytosol. SULFITE-REDUCTASE-FERREDOXIN-RXN (EC 1.8.7.1), no gene assigned.
Subsystem: assimilatory sulfate reduction II

- 2 Fe2+ [extracellular] <-> 2 Fe2+ [cytosol]. RXN-9458.ce, no gene assigned.
Subsystem: iron reduction and absorption

- Reduced-flavodoxins + GTP + 2 H+ <-> Oxidized-flavodoxins + H2O + dGTP in the cytosol. RXN0-746, no gene assigned.
Subsystem: superpathway of purine nucleotides de novo biosynthesis II

- 2 NO <-> O2 + N2 in the cytosol. R09996, no gene assigned.
Subsystem: nitrite-dependent anaerobic methane oxidation

- H2O + ATP + 7 H+ + N2 + 6 Reduced-flavodoxins <-> ADP + Phosphate + 2 NH3 + 6 Oxidized-flavodoxins in the cytosol. Reduced Flavodoxin:Dinitrogen Oxidoreductase (Atp-Hydrolysing) (EC 1.19.6.1), no gene assigned.
Subsystem: nitrogen fixation II (flavodoxin)

- ATP + Sedoheptulose7-phosphate <-> ADP + H+ + Sedoheptulose 1,7-bisphosphate in the cytosol. ATP:Sedoheptulose 7-phosphate 1-phosphotransferase (EC 2.7.1.11), no gene assigned.
Subsystem: sedoheptulose bisphosphate bypass

- Pyruvate + L-Aspartate4-semialdehyde -> Dihydrodipicolinate + 2 H2O + H+ in the cytosol. L-Aspartate-4-Semialdehyde Hydro-Lyase (Adding Pyruvate And Cyclizing) (EC 4.2.1.52), no gene assigned.
Subsystem: L-lysine biosynthesis I

- D-Glucose [extracellular] + H+ [extracellular] <-> D-Glucose [cytosol] + H+ [cytosol]. D-glucose transport in via proton symport, no gene assigned.
Subsystem: 1,3-propanediol biosynthesis (engineered)